One subsystem of Model Exported from COBRA Toolbox (emilpaulitz/PCM), a genome-scale metabolic model of an organism or community that the file does not name: 9 reactions and 5 genes.

1. dimethylallyltranstransferase_d0, EC 2.5.1.1
   [PR0101] Isopentenyl_diphosphate + Dimethylallyl_diphosphate -> Diphosphate, Pyrophosphate + Geranyl_diphosphate  (chloroplast)

2. 2-C-methyl-D-erythritol_4-phosphate_cytidylyltransferase (reversible), EC 2.7.7.60
   Diphosphate, Pyrophosphate + 4-Cytidine_5-diphospho-2-C-methyl-D-erythritol -> H+, proton + 2-C-Methyl-D-erythritol_4-phosphate + Cytidine triphosphate  (chloroplast)
   Genes: ATJea_2G11410

3. 1-deoxy-D-xylulose-5-phosphate_isomeroreductase (reversible), EC 1.1.1.267
   NADPH + H+, proton + 1-Deoxy-D-xylulose_5-phosphate -> NADP+ + 2-C-Methyl-D-erythritol_4-phosphate  (chloroplast)
   Genes: ATJea_5G61500

4. 1-deoxy-D-xylulose-5-phosphate_isomeroreductase, EC 1.1.1.267
   NADP+ + 2-C-Methyl-D-erythritol_4-phosphate -> NADPH + H+, proton + 1-Deoxy-D-xylulose_5-phosphate  (chloroplast)
   Genes: ATJea_5G61500

5. 1-deoxy-D-xylulose-5-phosphate_synthase, EC 2.2.1.7
   Pyruvate + H+, proton + Glyceraldehyde 3-phosphate -> 1-Deoxy-D-xylulose_5-phosphate + CO2, carbon dioxide  (chloroplast)
   Genes: ATJea_3G30710

6. 1-deoxy-D-xylulose-5-phosphate_synthase, EC 2.2.1.7
   Pyruvate + H+, proton + Glyceraldehyde 3-phosphate -> 1-Deoxy-D-xylulose_5-phosphate + CO2, carbon dioxide  (chloroplast)
   Genes: ATJea_4G22670

7. (E)-4-hydroxy-3-methylbut-2-enyl-diphosphate synthase, EC 1.17.7.1
   H+, proton + 2 Reduced ferredoxin + 2-C-Methyl-D-erythritol 2 4-cyclodiphosphate -> H2O, water + 2 Oxidized ferredoxin + [PR0101] 1-Hydroxy-2-methyl-2-butenyl_4-diphosphate  (chloroplast)

8. 2-C-methyl-D-erythritol 4-phosphate cytidylyltransferase, EC 2.7.7.60
   H+, proton + 2-C-Methyl-D-erythritol_4-phosphate + Cytidine triphosphate -> Diphosphate, Pyrophosphate + 4-Cytidine_5-diphospho-2-C-methyl-D-erythritol  (chloroplast)
   Genes: ATJea_2G11410

9. CDP-ME_kinase, EC 2.7.1.148
   Adenosine 5-triphosphate + 4-Cytidine_5-diphospho-2-C-methyl-D-erythritol -> Adenosine 5-diphosphate + H+, proton + 2-Phospho-4-cytidine_5-diphospho-2-C-methyl-D-erythritol  (chloroplast)
   Genes: ATJea_2G26220

Subsystem: terpenoid backbone biosynthesis, MEP/DOXP pathway